Citrate cycle (TCA cycle) in an organism or community that the file does not name
Subsystem of 1496.3072.PATRIC.KEGGprot.bhi (csbl/cdifficile_diet_interactions), a genome-scale metabolic model of an organism or community that the file does not name. It holds 5 reactions and 5 genes.
The model file names no subsystems; reactions are grouped by the subsystem or pathway that their identifiers have in BiGG, VMH, KEGG or MetaCyc, so a group may be only a fragment of its pathway.
Gene identifiers with a prefix, such as cdc:CD196_0782, appear to be sequence matches in KEGG and can belong to other species.

1. Aconitate Hydratase (rxn33231_c), EC 4.2.1.3, 4.2.1.4
   Citrate <-> H2O + cis-Aconitate  (cytosol)
   Genes: cdc:CD196_0782

2. Aconitate Hydratase, Cytoplasmic, Putative / Citrate Hydro-Lyase/Aconitase, Putative (rxn34304_c), EC 4.2.1.3
   cis-Aconitate + H2O <-> Isocitrate  (cytosol)
   Genes: cdc:CD196_0782

3. Fumarate Hydratase (rxn33856_c), EC 4.2.1.2
   L-Malate <-> H2O + Fumarate  (cytosol)
   Genes: cdf:CD630_10040 or cdf:CD630_10030

4. Complex_II (rxn30643_c), EC 1.3.5.1
   Succinate + Q <-> QH2 + Fumarate  (cytosol)
   Genes: abae:CL176_02520

5. Pyruvic Carboxylase (rxn28116_c), EC 6.4.1.1
   ATP + Pyruvate + H2CO3 -> ADP + Phosphate + Oxaloacetate + H+  (cytosol)
   Genes: cdf:CD630_00210

Genes: cdc:CD196_0782, cdf:CD630_10040, cdf:CD630_10030, cdf:CD630_00210, abae:CL176_02520